purine deoxyribonucleosides degradation II in an organism or community that the file does not name
Subsystem of agita_genomic (mishakula-group/Dechloromonas_agitata_GSM), a genome-scale metabolic model of an organism or community that the file does not name. It holds 13 reactions and 2 genes.

1. Adenosine:phosphate alpha-D-ribosyltransferase (PUNP1), EC 2.4.2.1
   Phosphate-c0 + Adenosine-c0 <=> Adenine-c0 + Ribose 1-phosphate-c0  (cytosol)
   Genes: NZ_KI912532_1_2317037_2317753

2. Deoxyadenosine:orthophosphate ribosyltransferase (PUNP2), EC 2.4.2.1
   Phosphate-c0 + Deoxyadenosine-c0 <=> Adenine-c0 + deoxyribose-1-phosphate-c0  (cytosol)
   Genes: NZ_KI912532_1_2317037_2317753

3. Deoxyguanosine:orthophosphate ribosyltransferase (PUNP4), EC 2.4.2.1
   Phosphate-c0 + Deoxyguanosine-c0 <=> Guanine-c0 + deoxyribose-1-phosphate-c0  (cytosol)
   Genes: NZ_KI912532_1_2083391_2083699 or NZ_KI912532_1_2317037_2317753

4. deoxyuridine:orthophosphate 2-deoxy-D-ribosyltransferase (DURIPP), EC 2.4.2.1
   Phosphate-c0 + Deoxyuridine-c0 <=> Uracil-c0 + deoxyribose-1-phosphate-c0  (cytosol)
   Genes: NZ_KI912532_1_2083391_2083699 or NZ_KI912532_1_2317037_2317753

5. Deoxyinosine:orthophosphate ribosyltransferase (PUNP6), EC 2.4.2.1
   Phosphate-c0 + Deoxyinosine-c0 <=> HYXN-c0 + deoxyribose-1-phosphate-c0  (cytosol)
   Genes: NZ_KI912532_1_2083391_2083699 or NZ_KI912532_1_2317037_2317753

6. inosine:phosphate alpha-D-ribosyltransferase (PUNP5), EC 2.4.2.1
   Phosphate-c0 + Inosine-c0 <=> Ribose 1-phosphate-c0 + HYXN-c0  (cytosol)
   Genes: NZ_KI912532_1_2317037_2317753

7. guanosine:phosphate alpha-D-ribosyltransferase (PUNP3), EC 2.4.2.1
   Phosphate-c0 + Guanosine-c0 <=> Ribose 1-phosphate-c0 + Guanine-c0  (cytosol)
   Genes: NZ_KI912532_1_2317037_2317753

8. purine-nucleoside:phosphate ribosyltransferase (PUNP8), EC 2.4.2.1
   Phosphate-c0 + Nebularine-c0 <=> Ribose 1-phosphate-c0 + Purine-c0  (cytosol)
   Genes: NZ_KI912532_1_2317037_2317753

9. N-Ribosylnicotinamide:orthophosphate ribosyltransferase (PNP), EC 2.4.2.1
   Phosphate-c0 + N-Ribosylnicotinamide-c0 => H+-c0 + Ribose 1-phosphate-c0 + Nicotinamide-c0  (cytosol)
   Genes: NZ_KI912532_1_2317037_2317753

10. Adenosine aminohydrolase (ADA), EC 3.5.4.4
   H2O-c0 + H+-c0 + Adenosine-c0 => NH3-c0 + Inosine-c0  (cytosol)
   Genes: NZ_KI912532_1_2317037_2317753

11. Deoxyadenosine aminohydrolase (DADA), EC 3.5.4.4
   H2O-c0 + H+-c0 + Deoxyadenosine-c0 => NH3-c0 + Deoxyinosine-c0  (cytosol)
   Genes: NZ_KI912532_1_2317037_2317753

12. Nicotinate D-ribonucleoside:orthophosphate ribosyltransferase (NP1), EC 2.4.2.1
   Phosphate-c0 + Nicotinate D-ribonucleoside-c0 => H+-c0 + Ribose 1-phosphate-c0 + Niacin-c0  (cytosol)
   Genes: NZ_KI912532_1_2317037_2317753

13. Xanthosine:orthophosphate ribosyltransferase (PUNP7), EC 2.4.2.1
   Phosphate-c0 + Xanthosine-c0 => Ribose 1-phosphate-c0 + XAN-c0  (cytosol)
   Genes: NZ_KI912532_1_2317037_2317753

Genes: NZ_KI912532_1_2317037_2317753, NZ_KI912532_1_2083391_2083699